Biosynthesis of cofactors - Spirosoma foliorum (part 1 of 2)
KEGG pathway sfol01240
Organism: Spirosoma foliorum (Prokaryotes > Bacteria > Bacteroidota > Spirosoma)
Projected from a reference pathway through KEGG orthologs, so not all of it need apply to this organism.
Class: Pathway map

[Heme biosynthesis, plants and bacteria, glutamate => heme (module M00121, complete in this genome)]
(1) L-Glutamate => L-Glutamyl-tRNA(Glu). tRNA(Glu) + L-Glutamate + ATP <=> L-Glutamyl-tRNA(Glu) + Diphosphate + AMP (R05578, EC 6.1.1.17). Catalysed by glutamyl-tRNA synthetase: H3H32_28255.
(2) L-Glutamyl-tRNA(Glu) => (S)-4-Amino-5-oxopentanoate. L-Glutamyl-tRNA(Glu) + NADPH + H+ <=> (S)-4-Amino-5-oxopentanoate + tRNA(Glu) + NADP+ (R04109, EC 1.2.1.70). Catalysed by glutamyl-tRNA reductase: H3H32_21085.
(3) (S)-4-Amino-5-oxopentanoate => 5-Aminolevulinate. 5-Aminolevulinate <=> (S)-4-Amino-5-oxopentanoate (R02272, EC 5.4.3.8). Catalysed by glutamate-1-semialdehyde 2,1-aminomutase: hemL (H3H32_12270).
(4) 5-Aminolevulinate => Porphobilinogen. 2 5-Aminolevulinate <=> Porphobilinogen + 2 H2O (R00036, EC 4.2.1.24). Catalysed by porphobilinogen synthase: hemB (H3H32_31715).
(5) Porphobilinogen => Hydroxymethylbilane. 4 Porphobilinogen + H2O <=> Hydroxymethylbilane + 4 Ammonia (R00084, EC 2.5.1.61). Catalysed by hydroxymethylbilane synthase: hemC (H3H32_28885).
(6) Hydroxymethylbilane => Uroporphyrinogen III. Hydroxymethylbilane <=> Uroporphyrinogen III + H2O (R03165, EC 4.2.1.75). Catalysed by uroporphyrinogen-III synthase: H3H32_20780.
(7) Uroporphyrinogen III => Coproporphyrinogen III. Uroporphyrinogen III <=> Coproporphyrinogen III + 4 CO2 (R03197, EC 4.1.1.37). Catalysed by uroporphyrinogen decarboxylase: hemE (H3H32_35020).
(8) Coproporphyrinogen III => Protoporphyrinogen IX. Coproporphyrinogen III + Oxygen <=> Protoporphyrinogen IX + 2 CO2 + 2 H2O (R03220, EC 1.3.3.3). Catalysed by coproporphyrinogen III oxidase: hemF (H3H32_12595). Alternatively: Coproporphyrinogen III + 2 S-Adenosyl-L-methionine <=> Protoporphyrinogen IX + 2 CO2 + 2 L-Methionine + 2 5'-Deoxyadenosine (R06895, EC 1.3.98.3). Catalysed by oxygen-independent coproporphyrinogen III oxidase: hemN (H3H32_23385).
(9) Protoporphyrinogen IX => Protoporphyrin. Protoporphyrinogen IX + 3 Acceptor <=> Protoporphyrin + 3 Reduced acceptor (R12605, EC 1.3.99.-). Catalysed by protoporphyrinogen IX oxidase: H3H32_26010.
(10) Protoporphyrin => Heme. Protoporphyrin + Fe2+ <=> Heme + 2 H+ (R00310, EC 4.98.1.1). Catalysed by protoporphyrin/coproporphyrin ferrochelatase: hemH (H3H32_03945).

[Tetrahydrofolate biosynthesis, GTP => THF (module M00126, complete in this genome)]
(1) GTP => Formamidopyrimidine nucleoside triphosphate. GTP + H2O <=> Formamidopyrimidine nucleoside triphosphate (R00428, EC 3.5.4.16). Catalysed by GTP cyclohydrolase IA: folE (H3H32_17745).
(2) Formamidopyrimidine nucleoside triphosphate => 2,5-Diaminopyrimidine nucleoside triphosphate. Formamidopyrimidine nucleoside triphosphate + H2O <=> 2,5-Diaminopyrimidine nucleoside triphosphate + Formate (R05046, EC 3.5.4.16). Catalysed by GTP cyclohydrolase IA: folE.
(3) 2,5-Diaminopyrimidine nucleoside triphosphate <=> 2,5-Diamino-6-(5'-triphosphoryl-3',4'-trihydroxy-2'-oxopentyl)-amino-4-oxopyrimidine (R05048, EC 3.5.4.16). Catalysed by GTP cyclohydrolase IA: folE.
(4) 2,5-Diamino-6-(5'-triphosphoryl-3',4'-trihydroxy-2'-oxopentyl)-amino-4-oxopyrimidine => 7,8-Dihydroneopterin 3'-triphosphate. 7,8-Dihydroneopterin 3'-triphosphate + H2O <=> 2,5-Diamino-6-(5'-triphosphoryl-3',4'-trihydroxy-2'-oxopentyl)-amino-4-oxopyrimidine (R04639, EC 3.5.4.16). Catalysed by GTP cyclohydrolase IA: folE.
(5) 7,8-Dihydroneopterin 3'-triphosphate => Dihydroneopterin phosphate. Reaction R04638. No gene is listed for this step.
(6) Dihydroneopterin phosphate => 7,8-Dihydroneopterin. Reaction R04621. No gene is listed for this step.
  Alternative to steps 5-6: 7,8-Dihydroneopterin 3'-triphosphate => 7,8-Dihydroneopterin. 7,8-Dihydroneopterin 3'-triphosphate + 3 H2O <=> 7,8-Dihydroneopterin + 3 Orthophosphate (R04620, EC 3.1.3.1). Catalysed by alkaline phosphatase: H3H32_06295; alkaline phosphatase D: H3H32_24890, H3H32_33275.
(7) 7,8-Dihydroneopterin => 6-(Hydroxymethyl)-7,8-dihydropterin. 7,8-Dihydroneopterin <=> Glycolaldehyde + 6-(Hydroxymethyl)-7,8-dihydropterin (R03504, EC 4.1.2.25). Catalysed by 7,8-dihydroneopterin aldolase/epimerase/oxygenase: folB (H3H32_32950).
(8) 6-(Hydroxymethyl)-7,8-dihydropterin => 6-Hydroxymethyl-7,8-dihydropterin diphosphate. ATP + 6-(Hydroxymethyl)-7,8-dihydropterin <=> AMP + 6-Hydroxymethyl-7,8-dihydropterin diphosphate (R03503, EC 2.7.6.3). Catalysed by 2-amino-4-hydroxy-6-hydroxymethyldihydropteridine diphosphokinase: folK (H3H32_00040), folK (H3H32_36880).
(9) From the product of step 7: 6-(Hydroxymethyl)-7,8-dihydropterin => Dihydropteroate. 6-(Hydroxymethyl)-7,8-dihydropterin + 4-Aminobenzoate <=> Dihydropteroate + H2O (R03066, EC 2.5.1.15). Catalysed by dihydropteroate synthase: folP (H3H32_12055).
(10) From the product of step 8: 6-Hydroxymethyl-7,8-dihydropterin diphosphate => Dihydropteroate. 6-Hydroxymethyl-7,8-dihydropterin diphosphate + 4-Aminobenzoate <=> Diphosphate + Dihydropteroate (R03067, EC 2.5.1.15). Catalysed by dihydropteroate synthase: folP.
(11) Dihydropteroate => Dihydrofolate. ATP + Dihydropteroate + L-Glutamate <=> ADP + Orthophosphate + Dihydrofolate (R02237, EC 6.3.2.12, 6.3.2.17). Catalysed by dihydrofolate synthase / folylpolyglutamate synthase: H3H32_12140.
(12) Dihydrofolate <=> Tetrahydrofolate. Tetrahydrofolate + NAD+ <=> Dihydrofolate + NADH + H+ (R00936, EC 1.5.1.3). Catalysed by dihydrofolate reductase: H3H32_05170. Alternatively: Tetrahydrofolate + NADP+ <=> Dihydrofolate + NADPH + H+ (R00939, EC 1.5.1.3). Catalysed by dihydrofolate reductase: H3H32_05170.

[Pyrimidine ribonucleotide biosynthesis, UMP => UDP/UTP,CDP/CTP (module M00052, complete in this genome)]
(1) UMP <=> UDP. ATP + UMP <=> ADP + UDP (R00158, EC 2.7.4.22). Catalysed by uridylate kinase: H3H32_13710.
(2) UDP <=> UTP. ATP + UDP <=> ADP + UTP (R00156, EC 2.7.4.6). Catalysed by nucleoside-diphosphate kinase: H3H32_27460.
(3) UTP => CTP. ATP + UTP + Ammonia <=> ADP + Orthophosphate + CTP (R00571, EC 6.3.4.2). Catalysed by CTP synthase: H3H32_12285. Alternatively: ATP + UTP + L-Glutamine + H2O <=> ADP + Orthophosphate + CTP + L-Glutamate (R00573, EC 6.3.4.2). Catalysed by CTP synthase: H3H32_12285.
(4) CTP <=> CDP. ATP + CDP <=> ADP + CTP (R00570, EC 2.7.4.6). Catalysed by nucleoside-diphosphate kinase: H3H32_27460.

[NAD biosynthesis, aspartate => quinolinate => NAD (module M00115, complete in this genome)]
(1) L-Aspartate => Iminoaspartate. L-Aspartate + Oxygen <=> Iminoaspartate + Hydrogen peroxide (R00481, EC 1.4.3.16). Catalysed by L-aspartate oxidase: nadB (H3H32_29505).
(2) Iminoaspartate => Quinolinate. Quinolinate + 2 H2O + Orthophosphate <=> Iminoaspartate + Glycerone phosphate (R04292, EC 2.5.1.72). Catalysed by quinolinate synthase: nadA (H3H32_29490).
(3) Quinolinate => Nicotinate D-ribonucleotide. Nicotinate D-ribonucleotide + Diphosphate + CO2 <=> Quinolinate + 5-Phospho-alpha-D-ribose 1-diphosphate (R03348, EC 2.4.2.19). Catalysed by nicotinate-nucleotide pyrophosphorylase (carboxylating): nadC (H3H32_29645).
(4) Nicotinate D-ribonucleotide => Deamino-NAD+. ATP + Nicotinate D-ribonucleotide <=> Diphosphate + Deamino-NAD+ (R03005, EC 2.7.7.18). Catalysed by nicotinate-nucleotide adenylyltransferase: H3H32_30340.
(5) Deamino-NAD+ => NAD+. ATP + Deamino-NAD+ + L-Glutamine + H2O <=> AMP + Diphosphate + NAD+ + L-Glutamate (R00257, EC 6.3.5.1). Catalysed by NAD+ synthase (glutamine-hydrolysing): H3H32_03905.

[Coenzyme A biosynthesis, pantothenate => CoA (module M00120, complete in this genome)]
(1) Pantothenate => D-4'-Phosphopantothenate. ATP + Pantothenate <=> ADP + D-4'-Phosphopantothenate (R03018, EC 2.7.1.33). Catalysed by type III pantothenate kinase: H3H32_17485, H3H32_21930.
(2) D-4'-Phosphopantothenate => (R)-4'-Phosphopantothenoyl-L-cysteine. CTP + D-4'-Phosphopantothenate + L-Cysteine <=> CMP + Diphosphate + (R)-4'-Phosphopantothenoyl-L-cysteine (R04231, EC 6.3.2.5). Catalysed by phosphopantothenoylcysteine decarboxylase / phosphopantothenate---cysteine ligase: coaBC (H3H32_17445).
(3) (R)-4'-Phosphopantothenoyl-L-cysteine => Pantetheine 4'-phosphate. (R)-4'-Phosphopantothenoyl-L-cysteine <=> Pantetheine 4'-phosphate + CO2 (R03269, EC 4.1.1.36). Catalysed by phosphopantothenoylcysteine decarboxylase / phosphopantothenate---cysteine ligase: coaBC.
(4) Pantetheine 4'-phosphate => Dephospho-CoA. ATP + Pantetheine 4'-phosphate <=> Diphosphate + Dephospho-CoA (R03035, EC 2.7.7.3). Catalysed by pantetheine-phosphate adenylyltransferase: coaD (H3H32_15040).
(5) Dephospho-CoA => CoA. ATP + Dephospho-CoA <=> ADP + CoA (R00130, EC 2.7.1.24). Catalysed by dephospho-CoA kinase: coaE (H3H32_00905).

[Biotin biosynthesis, pimeloyl-ACP/CoA => biotin (module M00123, complete in this genome)]
(1) Pimeloyl-[acyl-carrier protein] => 8-Amino-7-oxononanoate. Pimeloyl-[acyl-carrier protein] + L-Alanine <=> 8-Amino-7-oxononanoate + Acyl-carrier protein + CO2 (R10124, EC 2.3.1.47). Catalysed by 8-amino-7-oxononanoate synthase: H3H32_30415.
(2) New starting compound: Pimeloyl-CoA => 8-Amino-7-oxononanoate. Pimeloyl-CoA + L-Alanine <=> 8-Amino-7-oxononanoate + CoA + CO2 (R03210, EC 2.3.1.47). Catalysed by 8-amino-7-oxononanoate synthase: H3H32_30415.
(3) 8-Amino-7-oxononanoate => 7,8-Diaminononanoate. S-Adenosyl-L-methionine + 8-Amino-7-oxononanoate <=> S-Adenosyl-4-methylthio-2-oxobutanoate + 7,8-Diaminononanoate (R03231, EC 2.6.1.62). Catalysed by adenosylmethionine---8-amino-7-oxononanoate aminotransferase: bioA (H3H32_33250).
(4) 7,8-Diaminononanoate => Dethiobiotin. ATP + 7,8-Diaminononanoate + CO2 <=> ADP + Orthophosphate + Dethiobiotin (R03182, EC 6.3.3.3). Catalysed by dethiobiotin synthetase: bioD (H3H32_30420).
(5) Dethiobiotin => Biotin. Dethiobiotin + Sulfur donor + 2 S-Adenosyl-L-methionine + 2 e- + 2 H+ <=> Biotin + 2 L-Methionine + 2 5'-Deoxyadenosine (R01078, EC 2.8.1.6). Catalysed by biotin synthase: bioB (H3H32_13765).

[Molybdenum cofactor biosynthesis, GTP => molybdenum cofactor (module M00880, complete in this genome)]
(1) GTP => (8S)-3',8-Cyclo-7,8-dihydroguanosine 5'-triphosphate. GTP + S-Adenosyl-L-methionine + Reduced acceptor <=> (8S)-3',8-Cyclo-7,8-dihydroguanosine 5'-triphosphate + 5'-Deoxyadenosine + L-Methionine + Acceptor (R09394, EC 4.1.99.22). Catalysed by GTP 3',8-cyclase: moaA (H3H32_00560).
(2) (8S)-3',8-Cyclo-7,8-dihydroguanosine 5'-triphosphate => Precursor Z. (8S)-3',8-Cyclo-7,8-dihydroguanosine 5'-triphosphate + H2O <=> Precursor Z + Diphosphate (R11372, EC 4.6.1.17). Catalysed by cyclic pyranopterin monophosphate synthase: moaC (H3H32_15190).
(3) Precursor Z => Molybdopterin. Precursor Z + 2 Thiocarboxy-[sulfur-carrier protein] <=> Molybdopterin + 2 Sulfur-carrier protein (R09395, EC 2.8.1.12). Catalysed by molybdopterin synthase catalytic subunit: H3H32_18870.
(4) Molybdopterin => Adenylated molybdopterin. ATP + Molybdopterin <=> Diphosphate + Adenylated molybdopterin (R09726, EC 2.7.7.75). Catalysed by molybdopterin adenylyltransferase: mog (H3H32_32280).
(5) Adenylated molybdopterin => Molybdoenzyme molybdenum cofactor. Adenylated molybdopterin + Molybdate <=> Molybdoenzyme molybdenum cofactor + AMP + H2O (R09735, EC 2.10.1.1). Catalysed by molybdopterin molybdotransferase: H3H32_15205.

[Adenine ribonucleotide biosynthesis, IMP => ADP,ATP (module M00049, complete in this genome)]
(1) IMP => N6-(1,2-Dicarboxyethyl)-AMP. GTP + IMP + L-Aspartate <=> GDP + Orthophosphate + N6-(1,2-Dicarboxyethyl)-AMP (R01135, EC 6.3.4.4). Catalysed by adenylosuccinate synthase: H3H32_16815.
(2) N6-(1,2-Dicarboxyethyl)-AMP => AMP. N6-(1,2-Dicarboxyethyl)-AMP <=> Fumarate + AMP (R01083, EC 4.3.2.2). Catalysed by adenylosuccinate lyase: purB (H3H32_33655).
(3) AMP => ADP. ATP + AMP <=> 2 ADP (R00127, EC 2.7.4.3). Catalysed by adenylate kinase: H3H32_29280.
(4) ADP => ATP. ATP + NDP <=> ADP + Nucleoside triphosphate (R00331, EC 2.7.4.6). Catalysed by nucleoside-diphosphate kinase: H3H32_27460.

[Lipoic acid biosynthesis, plants and bacteria, octanoyl-ACP => dihydrolipoyl-E2/H (module M00881, complete in this genome)]
(1) Octanoyl-[acp] => [Lipoyl-carrier protein E2]-N6-octanoyl-L-lysine. Octanoyl-[acp] + Lipoyl-carrier protein E2 <=> [Lipoyl-carrier protein E2]-N6-octanoyl-L-lysine + Acyl-carrier protein (R12427, EC 2.3.1.181). Catalysed by lipoyl(octanoyl) transferase: lipB (H3H32_32750).
(2) [Lipoyl-carrier protein E2]-N6-octanoyl-L-lysine => Enzyme N6-(dihydrolipoyl)lysine. [Lipoyl-carrier protein E2]-N6-octanoyl-L-lysine + [Fe-S] cluster scaffold protein carrying a [4Fe-4S]2+ cluster + 2 S-Adenosyl-L-methionine + 2 Reduced [2Fe-2S] ferredoxin + 8 H+ <=> Enzyme N6-(dihydrolipoyl)lysine + [Fe-S] cluster scaffold protein + 2 Hydrogen sulfide + 4 Fe2+ + 2 L-Methionine + 2 5'-Deoxyadenosine + 2 Oxidized [2Fe-2S] ferredoxin (R12423, EC 2.8.1.8). Catalysed by lipoyl synthase: lipA (H3H32_20845).
(3) From the substrate of step 1: Octanoyl-[acp] => [Glycine cleavage system H]-N6-octanoyl-L-lysine. Octanoyl-[acp] + Glycine cleavage system H <=> [Glycine cleavage system H]-N6-octanoyl-L-lysine + Acyl-carrier protein (R12428, EC 2.3.1.181). Catalysed by lipoyl(octanoyl) transferase: lipB.
(4) [Glycine cleavage system H]-N6-octanoyl-L-lysine => Dihydrolipoylprotein. [Glycine cleavage system H]-N6-octanoyl-L-lysine + [Fe-S] cluster scaffold protein carrying a [4Fe-4S]2+ cluster + 2 S-Adenosyl-L-methionine + 2 Reduced [2Fe-2S] ferredoxin + 8 H+ <=> Dihydrolipoylprotein + [Fe-S] cluster scaffold protein + 2 Hydrogen sulfide + 4 Fe2+ + 2 L-Methionine + 2 5'-Deoxyadenosine + 2 Oxidized [2Fe-2S] ferredoxin (R12424, EC 2.8.1.8). Catalysed by lipoyl synthase: lipA.

[Riboflavin biosynthesis, plants and bacteria, GTP => riboflavin/FMN/FAD (module M00125, partly present)]
(1) GTP => 2,5-Diamino-6-(5-phospho-D-ribosylamino)pyrimidin-4(3H)-one. GTP + 4 H2O <=> Formate + 2,5-Diamino-6-(5-phospho-D-ribosylamino)pyrimidin-4(3H)-one + 2 Orthophosphate (R00425, EC 3.5.4.25). Catalysed by GTP cyclohydrolase II: H3H32_12470; 3,4-dihydroxy 2-butanone 4-phosphate synthase / GTP cyclohydrolase II: H3H32_22000.
(2) 2,5-Diamino-6-(5-phospho-D-ribosylamino)pyrimidin-4(3H)-one => 5-Amino-6-(5'-phosphoribosylamino)uracil. 2,5-Diamino-6-(5-phospho-D-ribosylamino)pyrimidin-4(3H)-one + H2O <=> 5-Amino-6-(5'-phosphoribosylamino)uracil + Ammonia (R03459, EC 3.5.4.26). Catalysed by diaminohydroxyphosphoribosylaminopyrimidine deaminase / 5-amino-6-(5-phosphoribosylamino)uracil reductase: ribD (H3H32_19370).
(3) 5-Amino-6-(5'-phosphoribosylamino)uracil => 5-Amino-6-(5'-phospho-D-ribitylamino)uracil. 5-Amino-6-(5'-phospho-D-ribitylamino)uracil + NADP+ <=> 5-Amino-6-(5'-phosphoribosylamino)uracil + NADPH + H+ (R03458, EC 1.1.1.193). Catalysed by diaminohydroxyphosphoribosylaminopyrimidine deaminase / 5-amino-6-(5-phosphoribosylamino)uracil reductase: ribD.
(4) 5-Amino-6-(5'-phospho-D-ribitylamino)uracil => 5-Amino-6-(1-D-ribitylamino)uracil. Reaction R07280. No gene is listed for this step.
(5) New starting compound: D-Ribulose 5-phosphate => L-3,4-Dihydroxybutan-2-one 4-phosphate. D-Ribulose 5-phosphate <=> L-3,4-Dihydroxybutan-2-one 4-phosphate + Formate (R07281, EC 4.1.99.12). Catalysed by 3,4-dihydroxy 2-butanone 4-phosphate synthase / GTP cyclohydrolase II: H3H32_22000.
(6) 5-Amino-6-(1-D-ribitylamino)uracil + L-3,4-Dihydroxybutan-2-one 4-phosphate => 6,7-Dimethyl-8-(D-ribityl)lumazine. 5-Amino-6-(1-D-ribitylamino)uracil + L-3,4-Dihydroxybutan-2-one 4-phosphate <=> 6,7-Dimethyl-8-(D-ribityl)lumazine + 2 H2O + Orthophosphate (R04457, EC 2.5.1.78). Catalysed by 6,7-dimethyl-8-ribityllumazine synthase: H3H32_31270.
(7) 6,7-Dimethyl-8-(D-ribityl)lumazine => Riboflavin. 2 6,7-Dimethyl-8-(D-ribityl)lumazine <=> Riboflavin + 5-Amino-6-(1-D-ribitylamino)uracil (R00066, EC 2.5.1.9). Catalysed by riboflavin synthase: H3H32_00715.
(8) Riboflavin => FMN. ATP + Riboflavin <=> ADP + FMN (R00549, EC 2.7.1.26). Catalysed by riboflavin kinase / FMN adenylyltransferase: H3H32_04405.
(9) FMN => FAD. ATP + FMN <=> Diphosphate + FAD (R00161, EC 2.7.7.2). Catalysed by riboflavin kinase / FMN adenylyltransferase: H3H32_04405.

[Pimeloyl-ACP biosynthesis, BioC-BioH pathway, malonyl-ACP => pimeloyl-ACP (module M00572, partly present)]
(1) Malonyl-[acyl-carrier protein] => Malonyl-[acp] methyl ester. Reaction R09543. No gene is listed for this step.
(2) Malonyl-[acp] methyl ester => 3-Ketoglutaryl-[acp] methyl ester. Malonyl-[acp] methyl ester + Malonyl-[acyl-carrier protein] <=> 3-Ketoglutaryl-[acp] methyl ester + CO2 + Acyl-carrier protein (R10115, EC 2.3.1.179). Catalysed by 3-oxoacyl-[acyl-carrier-protein] synthase II: fabF (H3H32_20610), H3H32_29200, fabF (H3H32_29555).
(3) 3-Ketoglutaryl-[acp] methyl ester => 3-Hydroxyglutaryl-[acp] methyl ester. 3-Ketoglutaryl-[acp] methyl ester + NADPH + H+ <=> 3-Hydroxyglutaryl-[acp] methyl ester + NADP+ (R10116, EC 1.1.1.100). Catalysed by 3-oxoacyl-[acyl-carrier protein] reductase: fabG (H3H32_01555), fabG (H3H32_17075), H3H32_25510, H3H32_28960, H3H32_32870, H3H32_33745.
(4) 3-Hydroxyglutaryl-[acp] methyl ester => Enoylglutaryl-[acp] methyl ester. 3-Hydroxyglutaryl-[acp] methyl ester <=> Enoylglutaryl-[acp] methyl ester + H2O (R10117, EC 4.2.1.59). Catalysed by 3-hydroxyacyl-[acyl-carrier-protein] dehydratase: H3H32_29195.
(5) Enoylglutaryl-[acp] methyl ester => Glutaryl-[acp] methyl ester. Enoylglutaryl-[acp] methyl ester + NADPH + H+ <=> Glutaryl-[acp] methyl ester + NADP+ (R10118, EC 1.3.1.10). Catalysed by enoyl-[acyl-carrier protein] reductase I: H3H32_33270.
(6) Glutaryl-[acp] methyl ester => 3-Ketopimeloyl-[acp] methyl ester. Glutaryl-[acp] methyl ester + Malonyl-[acyl-carrier protein] <=> 3-Ketopimeloyl-[acp] methyl ester + CO2 + Acyl-carrier protein (R10119, EC 2.3.1.179). Catalysed by 3-oxoacyl-[acyl-carrier-protein] synthase II: fabF, H3H32_29200.
(7) 3-Ketopimeloyl-[acp] methyl ester => 3-Hydroxypimeloyl-[acp] methyl ester. 3-Ketopimeloyl-[acp] methyl ester + NADPH + H+ <=> 3-Hydroxypimeloyl-[acp] methyl ester + NADP+ (R10120, EC 1.1.1.100). Catalysed by 3-oxoacyl-[acyl-carrier protein] reductase: fabG, H3H32_25510, H3H32_28960, H3H32_32870, H3H32_33745.
(8) 3-Hydroxypimeloyl-[acp] methyl ester => Enoylpimeloyl-[acp] methyl ester. 3-Hydroxypimeloyl-[acp] methyl ester <=> Enoylpimeloyl-[acp] methyl ester + H2O (R10121, EC 4.2.1.59). Catalysed by 3-hydroxyacyl-[acyl-carrier-protein] dehydratase: H3H32_29195.
(9) Enoylpimeloyl-[acp] methyl ester => Pimeloyl-[acyl-carrier protein] methyl ester. Enoylpimeloyl-[acp] methyl ester + NADPH + H+ <=> Pimeloyl-[acyl-carrier protein] methyl ester + NADP+ (R10122, EC 1.3.1.10). Catalysed by enoyl-[acyl-carrier protein] reductase I: H3H32_33270.
(10) Pimeloyl-[acyl-carrier protein] methyl ester => Pimeloyl-[acyl-carrier protein]. Reaction R09725. No gene is listed for this step.

[Menaquinone biosynthesis, chorismate (+ polyprenyl-PP) => menaquinol (module M00116, partly present)]
(1) Chorismate <=> Isochorismate. Reaction R01717. No gene is listed for this step.
(2) Isochorismate => 2-Succinyl-5-enolpyruvyl-6-hydroxy-3-cyclohexene-1-carboxylate. Isochorismate + 2-Oxoglutarate <=> 2-Succinyl-5-enolpyruvyl-6-hydroxy-3-cyclohexene-1-carboxylate + CO2 (R08165, EC 2.2.1.9). Catalysed by 2-succinyl-5-enolpyruvyl-6-hydroxy-3-cyclohexene-1-carboxylate synthase: menD (H3H32_12150).
(3) 2-Succinyl-5-enolpyruvyl-6-hydroxy-3-cyclohexene-1-carboxylate => (1R,6R)-6-Hydroxy-2-succinylcyclohexa-2,4-diene-1-carboxylate. 2-Succinyl-5-enolpyruvyl-6-hydroxy-3-cyclohexene-1-carboxylate <=> (1R,6R)-6-Hydroxy-2-succinylcyclohexa-2,4-diene-1-carboxylate + Pyruvate (R08166, EC 4.2.99.20). Catalysed by 2-succinyl-6-hydroxy-2,4-cyclohexadiene-1-carboxylate synthase: H3H32_32055.
